Model Exported from COBRA Toolbox (hongzhonglu/yeast_GEM_multi_omics_analysis): Tyrosine metabolism
Organism: Saccharomyces cerevisiae S288C
9 reactions and 5 genes.

1. aldehyde dehydrogenase (tryptophol, NAD)
   H+ + indol-3-ylacetaldehyde + NADH → NAD + tryptophol  (cytoplasm)
   Genes: ADH5 or SFA1 or ADH1

2. formaldehyde dehydrogenase
   formaldehyde + glutathione + NAD → H+ + NADH + S-formylglutathione  (cytoplasm)
   Genes: SFA1

3. tyrosine transaminase
   3-(4-hydroxyphenyl)pyruvate + L-glutamate ⇌ 2-oxoglutarate + L-tyrosine  (cytoplasm)
   Genes: ARO8

4. tyrosine transaminase
   3-(4-hydroxyphenyl)pyruvate + L-glutamate → 2-oxoglutarate + L-tyrosine  (cytoplasm)
   Genes: AAT2

5. acid phosphatase / phosphotransferase
   H2O + O(4)-phospho-L-tyrosine → L-tyrosine + phosphate  (cytoplasm)

6. 4-Hydroxyphenylpyruvate:oxygen oxidoreductase (hydroxylating,decarboxylating)
   3-(4-hydroxyphenyl)pyruvate + oxygen → carbon dioxide + homogentisate  (cytoplasm)

7. Homogentisate:oxygen 1,2-oxidoreductase (decyclizing)
   oxygen + homogentisate → H+ + 4-maleylacetoacetate  (cytoplasm)

8. 4-Maleylacetoacetate cis-trans-isomerase
   4-maleylacetoacetate → 4-fumarylacetoacetate  (cytoplasm)

9. 4-fumarylacetoacetate fumarylhydrolase
   H2O + 4-fumarylacetoacetate → fumarate + H+ + acetoacetate  (cytoplasm)